AGORA2 Helicobacter pylori GAM105Ai: Galactose metabolism
Organism: Helicobacter pylori GAM105Ai
3 reactions and 7 genes.
Reactions are grouped by the subsystem they have in other AGORA2 strains.

1. 2-dehydro-3-deoxy-6-phosphogalactonate aldolase, EC 4.1.2.21
   2-Dehydro-3-deoxy-D-galactonate 6-phosphate <-> Glyceraldehyde 3-phosphate + Pyruvate  (cytoplasm)
   Genes: WP_025452141.1 or HMPREF1394_RS02920 or WP_001927094.1 or HMPREF1394_RS10120

2. UTP-Glucose-1-Phosphate Uridylyltransferase, EC 2.7.7.9
   D-Glucose 1-phosphate + H+ + UTP <-> Diphosphate + UDPglucose  (cytoplasm)
   Genes: WP_000591474.1 or HMPREF1394_RS08155

3. UDPglucose 4-Epimerase, EC 5.1.3.2
   UDPglucose <-> UDP-D-galactose(2-)  (cytoplasm)
   Genes: HMPREF1394_RS06070

Genes: WP_025452141.1, HMPREF1394_RS02920, WP_001927094.1, HMPREF1394_RS10120, WP_000591474.1, HMPREF1394_RS08155, HMPREF1394_RS06070